Fructose and mannose metabolism in Leuconostoc mesenteroides
Subsystem of Leuconostoc_mesenteroides_subsp_cremoris_ATCC_19254 (opencobra/cobratoolbox), a genome-scale metabolic model of Leuconostoc mesenteroides. It holds 5 reactions and 6 genes.

1. mannose-6-phosphate isomerase (MAN6PI), EC 5.3.1.8
   D-Mannose 6-phosphate ⇌ D-Fructose 6-phosphate  (cytosol)
   Genes: 586220.3.peg.1353

2. D-Fructose-6-phosphate D-erythrose-4-phosphate-lyase (F6PE4PL)
   hydrogenphosphate + D-Fructose 6-phosphate → Water + Acetyl phosphate + D-Erythrose 4-phosphate  (cytosol)
   Genes: 586220.3.peg.1186 or 586220.3.peg.276

3. D-sorbitol dehydrogenase (D-fructose producing) (SBTD_D2), EC 1.1.1.14, 1.1.1.15
   Nicotinamide adenine dinucleotide + D-glucitol → proton + Nicotinamide adenine dinucleotide - reduced + D-Fructose  (cytosol)
   Genes: 586220.3.peg.599

4. hexokinase (D-fructose:ATP) (HEX7), EC 2.7.1.1, 2.7.1.4
   ATP + D-Fructose → proton + ADP + D-Fructose 6-phosphate  (cytosol)
   Genes: 586220.3.peg.1445

5. xylose isomerase (XYLI2), EC 5.3.1.5
   D-glucose ⇌ D-Fructose  (cytosol)
   Genes: 586220.3.peg.1293